29349.0 (lanl/friendlyNets): Thiamine metabolism
Organism: Alkalithermobacter paradoxus
7 reactions and 6 genes.
The model file names no subsystems; reactions are grouped by the subsystem or pathway that their identifiers have in BiGG, VMH, KEGG or MetaCyc, so a group may be only a fragment of its pathway.

1. ATP:4-amino-5-hydroxymethyl-2-methylpyrimidine 5-phosphotransferase, EC 2.7.1.49
   Toxopyrimidine + ATP → 4-Amino-5-phosphomethyl-2-methylpyrimidine + ADP + H+  (cytosol)
   Genes: WP_079413040.1

2. ATP:4-amino-2-methyl-5-phosphomethylpyrimidine phosphotransferase, EC 2.7.4.7
   ATP + H+ + 4-Amino-5-phosphomethyl-2-methylpyrimidine → ADP + 4-Amino-2-methyl-5-diphosphomethylpyrimidine  (cytosol)
   Genes: WP_079413040.1

3. 2-methyl-4-amino-5-hydroxymethylpyrimidine-diphosphate:4-methyl-5-(2-phosphoethyl)-thiazole 2-methyl-4-aminopyridine-5-methenyltransferase, EC 2.5.1.3
   4-Methyl-5--2-phosphoethyl-thiazole + 4-Amino-2-methyl-5-diphosphomethylpyrimidine → Thiamine phosphate + PPi  (cytosol)
   Genes: WP_079413060.1 or WP_079413042.1

4. thiamine-phosphate diphosphorylase, EC 2.5.1.3
   2-(2-Carboxy-4-methylthiazol-5-yl)ethyl phosphate + 2 H+ + 4-Amino-2-methyl-5-diphosphomethylpyrimidine → CO2 + PPi + Thiamine phosphate  (cytosol)
   Genes: WP_079413060.1 or WP_079413042.1

5. thiC (gene name), EC 4.1.99.17
   S-Adenosyl-L-methionine + AIR ⇌ CO + 5'-Deoxyadenosine + Formate + L-Methionine + H+ + 4-Amino-5-phosphomethyl-2-methylpyrimidine  (cytosol)
   Genes: WP_079413044.1

6. ATP:thiamine diphosphotransferase, EC 2.7.6.2
   Thiamin + ATP → TPP + AMP + H+  (cytosol)
   Genes: WP_079410309.1

7. 1-Deoxy-D-xylulose-5-phosphate pyruvate-lyase (carboxylating), EC 2.2.1.7
   Pyruvate + H+ + Glyceraldehyde3-phosphate → CO2 + 1-deoxy-D-xylulose5-phosphate  (cytosol)
   Genes: WP_079410379.1